Reactions with no subsystem in Gardnerella greenwoodii 101
Subsystem of 904144.3 (emmamglass/Gardnerella_Pangenome), a genome-scale metabolic model of Gardnerella greenwoodii 101. It holds 100 reactions and 59 genes.
The model names genes by KEGG entries, such as lagg:B0E33_10030. These are probably homologs, not this organism's own genes.

reaction | equation | compartment | EC | gene rule | PMID
Monocarboxylic acid amide amidohydrolase | Monocarboxylic acid amide + H2O <=> Carboxylic acid + NH3 | cytosol | 3.5.1.4 | lagg:B0E33_10030 or vei:Veis_0353 | -
3'(2'),5'-BISPHOSPHATE-NUCLEOTIDASE-RXN | Adenosine 3-5-bisphosphate + H2O => Phosphate + AMP | cytosol | 3.1.3.7 | kst:KSMBR1_2007 or gva:HMPREF0424_0442 or dal:Dalk_2742 | -
N-Acetylmuramoyl-Ala amidohydrolase | N-Acetylmuramoyl-Ala + H2O <=> N-Acetyl-D-muramoate + L-Alanine | cytosol | 3.5.1.28 | aur:HMPREF9243_1865 or lagl:BEN83_03485 or cth:Cthe_0605 | -
Protein synthesis (B. subtilis) | 0.4928 L-Glutamate + 0.7723 Glycine + 0.5051 L-Alanine + 0.6114 L-Lysine + 0.2801 L-Aspartate + 0.3653 L-Arginine + 0.4928 L-Glutamine + 0.4091 L-Serine + 0.2145 L-Methionine + 0.1028 L-Tryptophan + 0.3329 L-Phenylalanine + 0.2097 L-Tyrosine + 0.1073 L-Cysteine + 0.6555 L-Leucine + 0.1546 L-Histidine + 0.3041 L-Proline + 0.2801 L-Asparagine + 0.5807 L-Valine + 0.3526 L-Threonine + 0.5107 L-Isoleucine <=> Protein | cytosol | - | - | -
rxn05787 | Protein <=> L-Glutamyl-tRNA-Glu | cytosol | - | - | -
L Glutamate Trna Glu Ligase Amp Forming | 33 ATP + 26 L-Glutamate + 12 tRNA-Glu <=> 22 PPi + 43 AMP + 39 H+ + 6 L-Glutamyl-tRNA-Glu | cytosol | - | - | -
Glutamyl-tRNA synthetase, mitochondrial | ATP + L-Glutamate <=> PPi + AMP + L-Glutamyl-tRNA-Glu | cytosol | - | - | -
Protein biosynthesis | 0.5 L-Alanine + 0.25 L-Arginine + 0.5 L-Asparagine + 0.5 L-Aspartate + 0.05 L-Cysteine + 0.25 L-Glutamine + 0.5 L-Glutamate + 0.5 Glycine + 0.05 L-Histidine + 0.5 L-Isoleucine + 0.5 L-Leucine + 0.5 L-Lysine + 0.25 L-Methionine + 0.5 L-Phenylalanine + 0.25 L-Proline + 0.5 L-Serine + 0.5 L-Threonine + 0.05 L-Tryptophan + 0.25 L-Tyrosine + 0.5 L-Valine + H2O + 20 ATP => Protein biosynthesis + 20 ADP + 20 Phosphate | cytosol | - | - | -
Biomass Reaction | 0.4 Protein biosynthesis + 0.15 RNA transcription + 0.05 DNA replication + 0.05 Lipid + 0.2 Cofactor Pool + 20 H2O + 20 ATP => Biomass + 20 ADP + 20 Phosphate | cytosol | - | - | -
aminopeptidase (met-ala) | L-met-L-ala + H2O <=> L-Alanine + L-Methionine | cytosol | - | - | -
(S)-2-Aceto-2-hydroxybutanoate pyruvate-lyase (carboxylating) | 2-Oxobutyrate + 2-Hydroxyethyl-ThPP <=> 2-Aceto-2-hydroxybutanoate + TPP | cytosol | 2.2.1.6 | gva:HMPREF0424_1043 | -
(S)-2-Acetolactate pyruvate-lyase (carboxylating) | 2-Hydroxyethyl-ThPP + Pyruvate <=> TPP + (2S)-2-hydroxy-2-methyl-3-oxobutanoate | cytosol | 2.2.1.6 | gva:HMPREF0424_1043 | -
2-Acetolactate pyruvate-lyase (carboxylating) | Pyruvate + 2-Hydroxyethyl-ThPP <=> TPP + ALCTT | cytosol | 2.2.1.6 | gva:HMPREF0424_1043 | -
O3-Acetyl-L-serine acetate-lyase (adding hydrogen sulfide) | H2S2O3 + O-Acetyl-L-serine + trdrd <=> Acetate + Sulfite + H+ + L-Cysteine + trdox | cytosol | 2.5.1.47, 2.5.1.49 | gvg:HMPREF0421_21031 or pfla:Pflav_073950 | -
biotin synthase (ala-L producing) | Dethiobiotin + L-Cysteine => L-Alanine + 2 H+ + BIOT | cytosol | - | - | -
Cofactor Pool | 0.005 K+ + 0.005 BIOT + 0.005 PAN + 0.005 Pyridoxol + 0.005 Folate + 0.005 Nicotinamide + 0.005 ABEE + 0.005 Riboflavin + 0.005 Thiamin + 0.005 Co2+ + 0.005 Mn2+ + 0.005 Mg + 0.005 Na+ + 0.005 Ca2+ + 0.005 Fe2+ + 0.005 Cl- + 0.005 Acetyl-CoA + 0.0005 CoA + 0.0005 FAD + 0.005 NAD + 0.005 NADH + 0.005 NADP + 0.005 NADPH + 0.005 ATP + 0.005 ADP + 0.5 Phosphate + 0.005 PPi + 0.005 GTP + 0.005 GDP => Cofactor Pool | cytosol | - | - | -
R02818 | L-Cysteine => L-Serine | cytosol | - | - | -
L-serine:tRNASec ligase (AMP-forming) | tRNA(Sec) + ATP + L-Serine <=> L-Seryl-tRNA(Sec) + 2 ADP + PPi + AMP | cytosol | 6.1.1.11 | gvg:HMPREF0421_20415 | -
Phosphatidylserine Synthase, Yeast-Specific | L-Serine + 0.01 CDP-diacylglycerol <=> CMP + H+ + 0.01 ps_BS | cytosol | - | - | -
biotin-synthase--ala-L-producing | 2 S-Adenosyl-L-methionine + L-Cysteine + Dethiobiotin => L-Alanine + 2 L-Methionine + BIOT + 2 Deoxyadenosine | cytosol | - | - | -
R05617_c | 14 Farnesylfarnesylgeraniol + 37 1-4-Dihydroxy-2-naphthoate <=> 47 2dmmq7 + 27 CO2 + 14 PPi + 135 H+ | cytosol | - | gva:HMPREF0424_0615 | -
tRNA uridine 5-carboxymethylaminomethyl modification | 5-Formyltetrahydrofolate + AH2 + tRNA containing s2U + Glycine <=> A + tRNA containing cnm5s2U + H2O + Tetrahydrofolate | cytosol | - | xph:XppCFBP6546_11865 or drm:Dred_3324 | -
ATP:N-acetyl-D-glucosamine 1-phosphotransferase | ATP + N-Acetyl-beta-D-glucosamine <=> 2-acetamido-2-deoxy-1-O-phosphonato-alpha-D-glucopyranose + ADP + H+ | cytosol | 2.7.1.162 | mro:MROS_1678 | -
Atp R Mevalonate 5 Phosphotransferase | 2 Mevalonic acid + 9 ATP => 9 5-phosphomevalonate + 9 ADP + 11 H+ | cytosol | - | gva:HMPREF0424_0312 | -
Os03g0599800 protein | UDP-L-arabinofuranose <=> UDP-L-arabinose | cytosol | 5.4.99.30 | lacy:A4V08_23345 or gva:HMPREF0424_1179 | -
acyl-ACP:1-acyl-sn-glycerol-3-phosphate 2-O-acyltransferase | Acyl-[acyl-carrier protein] + 1-Acyl-sn-glycerol 3-phosphate <=> 1,2-diacyl-sn-glycerol 3-phosphate + ACP | cytosol | 2.3.1.51 | aey:CDG81_06980 or gva:HMPREF0424_0688 | -
glycoprotein-phosphatidylinositol phosphatidohydrolase | H2O <=> 1,2-diacyl-sn-glycerol 3-phosphate | cytosol | 3.1.4.50 | - | -
glycerol-3-phosphate acyltransferase (C14:0) | Glycerol-3-phosphate + Myristoyl-ACP <=> 1-tetradecanoyl-sn-glycerol 3-phosphate + ACP | cytosol | 2.3.1.15 | - | -
Butyryl [Acyl Carrier Protein] Malonyl [Acyl Carrier Protein] C Acyltransferase Decarboxylating | 18 H+ + 15 Butyryl-ACP + 4 Malonyl-acyl-carrierprotein- <=> 4 CO2 + 4 3-Oxohexanoyl-[acp] + 15 ACP | cytosol | - | - | -
1-tetradecanoyl-sn-glycerol 3-phosphate O-acyltransferase (n-C14:0) | 1-tetradecanoyl-sn-glycerol 3-phosphate + H+ + Myristoyl-ACP <=> 1,2-ditetradecanoyl-sn-glycerol 3-phosphate + ACP | cytosol | 2.3.1.51 | - | -
CDP-Diacylglycerol pyrophostatase (n-C14:0) | CDP-1,2-ditetradecanoylglycerol + H2O <=> 1,2-ditetradecanoyl-sn-glycerol 3-phosphate + CMP + H+ | cytosol | 3.6.1.26 | - | -
diacylglycerol kinase (n-C14:0) | 1,2-Diacyl-sn-glycerol ditetradecanoyl + ATP <=> ADP + 1,2-ditetradecanoyl-sn-glycerol 3-phosphate | cytosol | 2.7.1.107 | - | -
(Deoxyribonucleotide)n:5'-phospho-(deoxyribonucleotide)m ligase (AMP-forming, NMN-forming) | DNA 5'-phosphate + NAD <=> DNA + AMP + Nicotinamide ribonucleotide | cytosol | 6.5.1.2 | rum:CK1_05510 or gva:HMPREF0424_0781 | -
(Deoxyribonucleotide)n:5'-phospho-(deoxyribonucleotide)m ligase (AMP-forming) | DNA 5'-phosphate + ATP <=> PPi + AMP + DNA | cytosol | 6.5.1.1 | pek:FFJ24_021275 | -
L-lysine:[tRNA(Ile2)]-cytidine34 ligase (AMP-forming) | [tRNA(Ile2)]-cytidine34 + L-Lysine + ATP <=> [tRNA(Ile2)]-lysidine34 + H2O + PPi + AMP | cytosol | 6.3.4.19 | gva:HMPREF0424_1134 or dge:Dgeo_0991 | -
Cyanoglycoside glucohydrolase | Cyanoglycoside + H2O <=> Cyanohydrin + D-Glucose | cytosol | 3.2.1.21 | noa:BKM31_32915 | -
B-Galactosidase | Galactose + D-Glucose => LACT + H2O | cytosol | 3.2.1.108, 3.2.1.23 | bbp:BBPR_0482 or bbf:BBB_0459 | -
Pled | 2 GTP <=> cdiGMP + 2 PPi + 2 H+ | cytosol | 2.7.7.65 | mbu:Mbur_1899 or scl:sce8626 or nap:C3L23_05350 or gba:J421_2715 or pcay:FRD00_28285 | -
Glucose 6-Phosphate Dehydrogenase (G6P-A) | NADP + 6-O-phosphonato-alpha-D-glucopyranose <=> NADPH + H+ + 6-phospho-D-glucono-1-5-lactone | cytosol | 1.1.1.49 | gva:HMPREF0424_0185 | -
biotin carboxylase | ATP + H2CO3 + Holo-[carboxylase] <=> Carboxybiotin-carboxyl-carrier protein + ADP + Phosphate + H+ | cytosol | 6.3.4.14 | gva:HMPREF0424_1199 | -
Udp-Glucose:1,2-Diacyl-3-O-(Alpha-D-Glucopyranosyl)-Sn-Glycerol (1->2) Glucosyltransferase | 1,2-Diacyl-3-O-(alpha-D-glucopyranosyl)-sn-glycerol + UDP-glucose <=> Glcalpha1->2Glcalpha1->3acyl2Gro + UDP | cytosol | 2.4.1.208 | lbw:C3V36_09145 | -
Fructokinase | ATP + D-Fructose <=> ADP + H+ + D-fructose-6-phosphate | cytosol | 2.7.1.1, 2.7.1.4 | gva:HMPREF0424_0462 | -
Atp:L-Selenomethione S-Adenosyltransferase | H2O + ATP + Selenomethionine <=> Se-Adenosylselenomethionine + Phosphate + PPi + H+ | cytosol | 2.5.1.6 | gva:HMPREF0424_0913 or geq:CG018_04705 | -
tRNA-guanine:queuine tRNA-ribosyltransferase | tRNA guanine + Base Q <=> tRNA queuine + Guanine | cytosol | 2.4.2.29 | gva:HMPREF0424_1343 | -
Dolichyl-Diphosphooligosaccharide:Protein-L-Asparagine Oligopolysaccharidotransferase | Protein asparagine + Oligosaccharide-PP-Dol <=> Glycoprotein with the oligosaccharide chain attached by N-glycosyl linkage to protein L-asparagine + Dolichyl diphosphate | cytosol | 2.4.1.119, 2.4.99.18 | ndv:NDEV_0103 | -
dTDPglucose 4-epimerase | dTDPglucose <=> dTDP-galactose | cytosol | 5.1.3.2 | gva:HMPREF0424_1119 | -
ATP:adenylylsulfate 3'-phosphotransferase | Adenylylselenate + ATP <=> 3'-Phosphoadenylylselenate + ADP + H+ | cytosol | 2.7.1.25 | abq:ABAZ39_06030 or rpe:RPE_1761 or rpd:RPD_1153 or gak:X907_0578 | -
1,4-alpha-glucan branching enzyme / starch branching enzyme class II (SBE2-1) | 2 Amylose <=> Starch | cytosol | 2.4.1.18 | gva:HMPREF0424_0597 | -
[matodextrin has been excluded, C unbalanced]beta-amylase (BMY1) / 1,4-alpha-D-glucan maltohydrolase | H2O + Starch <=> Maltose | cytosol | 3.2.1.2 | gva:HMPREF0424_0609 or gva:HMPREF0424_1294 or hea:HL652_19300 | -
Alpha-Amylase, Amy3, Putative / 1,4-Alpha-D-Glucan Glucanohydrolase, Putative | Starch <=> Dextrin | cytosol | 3.2.1.1 | gva:HMPREF0424_0609 or gva:HMPREF0424_1294 | -
Isomaltase | Dextrin + 2 H2O <=> 2 ALPHA-D-GLUCOSE | cytosol | 3.2.1.10 | gva:HMPREF0424_1332 | -
R06199 | H2O + Dextrin <=> ALPHA-D-GLUCOSE | cytosol | 3.2.1.10, 3.2.1.3 | gva:HMPREF0424_1332 | -
ADP Glucose Pyrophosphorylase | 50 ATP + 50 Glucose-1-phosphate <=> 50 ADP + 50 PPi + Starch | cytosol | 2.7.7.27 | - | -
CTP,CTP,ATP:tRNA cytidylyl,cytidylyl,adenylyltransferase | tRNA precursor + ATP + 2 CTP <=> tRNA with a 3' CCA end + 3 PPi | cytosol | 2.7.7.72 | chu:CHU_2535 | -
ATP:tRNA adenylyltransferase | tRNA with a 3' CC + ATP <=> PPi + H+ + tRNA with a 3' CCA end | cytosol | 2.7.7.72 | chu:CHU_2535 | -
CTP:tRNA cytidylyltransferase | CTP + tRNA precursor <=> tRNA with a 3' cytidine + PPi | cytosol | 2.7.7.72 | chu:CHU_2535 | -
CTP:tRNA cytidylyltransferase | CTP + tRNA with a 3' cytidine <=> tRNA with a 3' CC + PPi + H+ | cytosol | 2.7.7.72 | chu:CHU_2535 | -
para-aminobenzoate synthetase component II | L-Glutamine + Chorismate => ABEE + Pyruvate + L-Glutamate + H+ | cytosol | - | - | -
Urea Amidohydrolase | 2 H2O + 2 Urea => 2 CO2 + 3 NH3 | cytosol | - | - | -
acyl-CoA:malonyl-CoA C-acyltransferase (decarboxylating, oxoacyl- | Dihydromonacolin L => 11 NADPH + S-Adenosyl-L-methionine + Acetyl-CoA + 10 H+ + 8 Malonyl-CoA | cytosol | 2.3.1.161 | - | -
S-adenosyl-L-methionine:rRNA (guanine-N2-)-methyltransferase | S-Adenosyl-L-methionine + rRNA <=> rRNA containing N2-methylguanine + S-Adenosyl-homocysteine | cytosol | 2.1.1.171, 2.1.1.172, 2.1.1.173 | lxy:O159_26620 or gva:HMPREF0424_0582 or dsf:UWK_00711 or gva:HMPREF0424_0321 | -
precorrin-6Y C5,15-methyltransferase (decarboxylating) | Cobalt-precorrin 6B + 2 S-Adenosyl-L-methionine <=> Cobalt-precorrin 8 + CO2 + 2 S-Adenosyl-homocysteine + H+ | cytosol | 2.1.1.132 | lmh:LMHCC_1455 | -
S-Adenosyl-L-methionine:tRNA (guanine-N1-)-methyltransferase | S-Adenosyl-L-methionine + tRNA guanine <=> tRNA containing N1-methylguanine + S-Adenosyl-homocysteine + H+ | cytosol | - | gva:HMPREF0424_0323 | -
Glycine/Sarcosine/Dimethylglycine N-Methyltransferase | 3 S-Adenosyl-L-methionine + Glycine <=> 3 S-Adenosyl-homocysteine + 3 H+ + BET | cytosol | 2.1.1.162 | - | -
Fatty acid oxidation (double bond on even num. carbon), peroxisomal | Octadecenoyl-CoA + 8 H2O + 8 NAD + NADPH + 8 O2 + 8 CoA <=> 8 NADH + NADP + 9 Acetyl-CoA + 8 H2O2 + 8 H+ | cytosol | - | - | -
Fatty acid oxidation (octadecanoate) | 8 NADH + PPi + AMP + 9 Acetyl-CoA + 9 H+ + 8 FADH2 => 8 H2O + ATP + 8 NAD + 9 CoA + 8 FAD + ocdca | cytosol | - | - | -
Phospholipase A2 (phosphatidate, n-C18:0) (periplasm) | H2O + 1,2-dioctadecanoyl-sn-glycerol 3-phosphate <=> ocdca + 2 H+ + 1-octadecanoyl-sn-glycerol 3-phosphate | cytosol | 3.1.1.4 | - | -
stearoyl-1-acylglycerol-3-phosphate O-acyltransferase | 1-octadecanoyl-sn-glycerol 3-phosphate + H+ + strcoa <=> 1,2-dioctadecanoyl-sn-glycerol 3-phosphate + CoA | cytosol | 2.3.1.51 | - | -
cardiolipin hydrolase (periplasm, n-C18:0) | cardiolipin tetraoctadecanoyl + H2O <=> 1,2-dioctadecanoyl-sn-glycerol 3-phosphate + Phosphatidylglycerol dioctadecanoyl | cytosol | - | - | -
cardiolipin synthase (periplasmic, n-C18:0) | 2 Phosphatidylglycerol dioctadecanoyl <=> cardiolipin tetraoctadecanoyl + Glycerol | cytosol | - | - | -
Lipid composition | 0.005 Phosphatidylglycerophosphate dihexadecanoyl + 0.005 Phosphatidylglycerophosphate ditetradecanoyl + 0.005 Phosphatidylglycerol dioctadecanoyl + 0.005 Diglucosyl-1,2 dipalmitoylglycerol + 0.005 Diglucosyl-1,2 dimyristoylglycerol + 0.005 Monoglucosyl-1,2 dipalmitoylglycerol + 0.005 Monoglucosyl-1,2 dimyristoylglycerol => Lipid | cytosol | - | - | -
Lysdh | NAD + L-Lysine => delta1-Piperideine-6-L-carboxylate + NADH + NH3 + 2 H+ | cytosol | 1.4.1.18 | - | -
dihydrodipicolinate reductase | NADP + delta1-Piperideine-6-L-carboxylate => NADPH + H+ + Dihydrodipicolinate | cytosol | - | - | -
DIHYDRODIPICSYN-RXN | Dihydrodipicolinate => Pyruvate + L-Aspartate4-semialdehyde | cytosol | - | - | -
rxn06477 | Cycloartenol <=> Zymosterol | cytosol | - | - | -
rxn03190 | Zymosterol + 2 CO2 => 6 NADPH + 6 O2 + 6 H+ | cytosol | 1.1.1.170, 1.1.1.270, 1.14.13.72 | - | -
rxn07060 | H2O => L-Serine | cytosol | 3.2.1.110 | - | -
DNA replication | dATP + 0.5 dCTP + TTP + 0.5 dGTP + 4 ATP + H2O => DNA replication + 4 ADP + 4 Phosphate + PPi | cytosol | - | - | -
Glycerophosphodiester phosphodiesterase GDE1 | H2O => Glycerol-3-phosphate + Choline | cytosol | - | - | -
Phosphatidylglycerol synthase (n-C14:0) | Glycerol-3-phosphate + CDP-1,2-ditetradecanoylglycerol <=> Phosphatidylglycerophosphate ditetradecanoyl + CMP | cytosol | 2.7.8.5 | - | -
Phosphatidylglycerol synthase (n-C16:0) | CDP-1,2-dihexadecanoylglycerol + Glycerol-3-phosphate <=> CMP + Phosphatidylglycerophosphate dihexadecanoyl | cytosol | 2.7.8.5 | - | -
choline oxidase | Choline + H2O + 2 O2 => BET + 2 H2O2 + H+ | cytosol | 1.1.3.17 | - | -
Dihydroxy-acid dehydratase, mitochondrial | 3-Methyl-2-oxobutanoate => 2-Oxo-3-hydroxyisovalerate | cytosol | - | - | -
rxn06999 | Phosphatidylethanolamine <=> 1,2-Diacyl-sn-glycerol | cytosol | 2.7.-.- | - | -
UGT2_BS | 3 UDP-glucose + 0.01 1,2-Diacyl-sn-glycerol <=> 0.01 t12dg_BS + 3 UDP + 3 H+ | cytosol | - | - | -
UDP-glucosyltransferase (triglucosyl) | d12dg_BS + UDP-glucose <=> UDP + H+ + t12dg_BS | cytosol | - | - | -
UDP-glucosyltransferase (monoglucosyl) | UDP-glucose + 1,2-Diacyl-sn-glycerol <=> m12dg_BS + UDP + H+ | cytosol | - | - | -
UDP-glucosyltransferase (diglucosyl) | UDP-glucose + m12dg_BS <=> UDP + H+ + d12dg_BS | cytosol | - | - | -
stearoyl-CoA desaturase (n-C18:0CoA -> n-C18:1CoA) | NADPH + O2 + 2 H+ + strcoa <=> 2 H2O + NADP + Octadecenoyl-CoA | cytosol | - | - | -
RNA transcription | 0.5 CTP + 0.5 UTP + 2 ATP + 0.5 GTP + H2O => RNA transcription + 2 ADP + 2 Phosphate + PPi | cytosol | - | - | -
Minor Teichoic Acid Synthesis (N=30) | 30 UDP-N-acetyl-D-galactosamine + 30 H2O + 30 UDP-glucose <=> tcam + 30 UDP + 60 H+ + 30 UMP | cytosol | - | - | -
TECA4S | H2O + 30 UDP-glucose + 30 UDP-N-acetyl-D-galactosamine <=> 30 UDP + 30 H+ + 30 UMP + tcam | cytosol | - | - | -
myristoyl-UDP-glucosyltransferase (monoglucosyl) | UDP-glucose + 1,2-Diacyl-sn-glycerol ditetradecanoyl <=> UDP + Monoglucosyl-1,2 dimyristoylglycerol | cytosol | - | - | -
myristoyl-UDP-glucosyltransferase (diglucosyl) | Monoglucosyl-1,2 dimyristoylglycerol + UDP-glucose <=> Diglucosyl-1,2 dimyristoylglycerol + UDP | cytosol | - | - | -
CDP diacylglycerol inositon 3-phosphatidyltransferase | L-Inositol + CDP-1,2-dihexadecanoylglycerol <=> CMP + H+ + 1-Phosphatidyl-myo-inositol | cytosol | - | - | -
phospholipase C | 1-Phosphatidyl-myo-inositol + H2O <=> 1,2-Diacyl-sn-glycerol dihexadecanoyl + H+ + Inositol 1-phosphate | cytosol | - | - | -
palmitoyl-UDP-glucosyltransferase (monoglucosyl) | UDP-glucose + 1,2-Diacyl-sn-glycerol dihexadecanoyl <=> UDP + Monoglucosyl-1,2 dipalmitoylglycerol | cytosol | - | - | -
palmitoyl-UDP-glucosyltransferase (diglucosyl) | Monoglucosyl-1,2 dipalmitoylglycerol + UDP-glucose <=> Diglucosyl-1,2 dipalmitoylglycerol + UDP | cytosol | - | - | -
rxn41785_c | 2 Oxidized-ferredoxins + NAD + 2 Formate <=> 2 Reduced-ferredoxins + NADH + 2 CO2 + H+ | cytosol | 1.17.1.11 | - | -
rxn41598_c | 40 H2O + 40 ATP + N2 + 12 Reduced-ferredoxins <=> 40 ADP + 40 Phosphate + 2 NH3 + 26 H+ + 3 H2 + 12 Oxidized-ferredoxins | cytosol | 1.18.6.2 | - | -